One subsystem of 2702.338 (emmamglass/bacterialvaginosis_interactions), a genome-scale metabolic model of Gardnerella vaginalis: 11 reactions and 8 genes.
The model file names no subsystems; reactions are grouped by the subsystem or pathway that their identifiers have in BiGG, VMH, KEGG or MetaCyc, so a group may be only a fragment of its pathway.
The model names genes by KEGG entries, such as fmo:C4N19_01830. These are probably homologs, not this organism's own genes.

- GTP + H2O → Formamidopyrimidine nucleoside triphosphate + H+ in the cytosol. Gtp 8,9-Hydrolase (EC 3.5.4.16), encoded by fmo:C4N19_01830.
- H2O + Formamidopyrimidine nucleoside triphosphate ⇌ Formate + 2,5-Diaminopyrimidine nucleoside triphosphate + H+ in the cytosol. Formamidopyrimidine Nucleoside Triphosphate Amidohydrolase (EC 3.5.4.16), encoded by fmo:C4N19_01830.
- 2,5-Diaminopyrimidine nucleoside triphosphate ⇌ 2,5-Diamino-6-(5'-triphosphoryl-3',4'-trihydroxy-2'-oxopentyl)- amino-4-oxopyrimidine in the cytosol. 2,5-Diaminopyrimidine Nucleoside Triphosphate Mutase (EC 3.5.4.16), encoded by fmo:C4N19_01830.
- 2,5-Diamino-6-(5'-triphosphoryl-3',4'-trihydroxy-2'-oxopentyl)- amino-4-oxopyrimidine → 7,8-Dihydroneopterin 3'-triphosphate + H2O in the cytosol. 2-Amino-4-Hydroxy-6-(Erythro-1,2,3-Trihydroxypropyl) Dihydropteridine Triphosphate Hydrolase (EC 3.5.4.16), encoded by fmo:C4N19_01830.
- Dihydroneopterin ⇌ Glycolaldehyde + 6-hydroxymethyl dihydropterin in the cytosol. Dihydroneopterin Aldolase (EC 4.1.2.25), encoded by gvg:HMPREF0421_20443 or xya:ET471_03330.
- 6-hydroxymethyl dihydropterin + ATP ⇌ 2-Amino-4-hydroxy-6-hydroxymethyl-7-8-dihydropteridinediphosphate + AMP + 2 H+ in the cytosol. 2-amino-4-hydroxy-6-hydroxymethyldihydropteridine diphosphokinase (EC 2.7.6.3), encoded by gvg:HMPREF0421_20443 or xya:ET471_03330 or gva:HMPREF0424_0664.
- ABEE + 2-Amino-4-hydroxy-6-hydroxymethyl-7-8-dihydropteridinediphosphate → Dihydropteroate + PPi in the cytosol. (2-amino-4-hydroxy-7,8-dihydropteridin-6-yl)methyl-diphosphate:4-aminobenzoate 2-amino-4-hydroxydihydropteridine-6-methenyltransferase (EC 2.5.1.15), encoded by gva:HMPREF0424_0665.
- ABEE + 6-hydroxymethyl dihydropterin ⇌ H2O + Dihydropteroate in the cytosol. 2-Amino-4-hydroxy-6-hydroxymethyl-7,8-dihydropteridine:4- (EC 2.5.1.15), encoded by gva:HMPREF0424_0665.
- ATP + L-Glutamate + Dihydropteroate → Dihydrofolate + ADP + Phosphate + H+ in the cytosol. 7,8-dihydrofolate synthetase (EC 6.3.2.12, 6.3.2.17), encoded by gva:HMPREF0424_0464.
- H2O + GTP → 8-amino-2,12,12-trihydroxy-4,4a,5a,6,9,10,11,11a,12,12a-decahydro-[1,3,2]dioxaphosphinino[4',5':5,6]pyrano[3,2-g]pteridine 2-oxide + PPi + H+ in the cytosol. Molybdenum Cofactor Biosynthesis Protein 1 (EC 4.1.99.18), encoded by mtuh:I917_06110.
- L-Glutamine + Chorismate ⇌ ADC + L-Glutamate in the cytosol. Aminodeoxychorismate Synthase (EC 2.6.1.85), encoded by rha:RHA1_ro06665.

Subsystem: Folate biosynthesis